One subsystem of 1950496.0 (lanl/friendlyNets), a genome-scale metabolic model of Bacteroidales bacterium UBA3672: 4 reactions and 2 genes.
The model file names no subsystems; reactions are grouped by the subsystem or pathway that their identifiers have in BiGG, VMH, KEGG or MetaCyc, so a group may be only a fragment of its pathway.

1. 1,4-dihydroxy-2-naphthoate octaprenyltransferase, EC 2.5.1.74
   1-4-Dihydroxy-2-naphthoate + Farnesylfarnesylgeraniol => 2-Demethylmenaquinol 8 + CO2 + PPi  (cytosol)
   Genes: MDA3821459.1

2. S-adenosylmethione:2-demthylmenaquinole methyltransferase (menaquinone 8), EC 2.1.1.163
   S-Adenosyl-L-methionine + 2-Demethylmenaquinol 8 => S-Adenosyl-homocysteine + H+ + Menaquinol 8  (cytosol)

3. GTP 7,8-8,9-dihydrolase, EC 3.5.4.16
   H2O + GTP => Formate + H+ + 7,8-Dihydroneopterin 3'-triphosphate  (cytosol)
   Genes: MDA3822970.1

4. 5-demethylubiquinone-8 methyltransferase, EC 2.1.1.64
   S-Adenosyl-L-methionine + 2-Octaprenyl-3-methyl-5-hydroxy-6-methoxy-1,4-benzoquinone => S-Adenosyl-homocysteine + H+ + Ubiquinol-8  (cytosol)

Subsystem: superpathway of chorismate metabolism